One subsystem of Result_A_niger_iMA871 (ankueken/SCC), a genome-scale metabolic model of an organism or community that the file does not name: 21 reactions and 2 genes.

reaction | equation | compartment | EC | gene rule | PMID
Acyl-CoA synthetase | Hexadecenoate + CoA + ATP => Pyrophosphate + AMP + Hexadecenoyl-CoA | several | - | g188673 | -
Acyl-CoA synthetase | Heptadecanoate + CoA + ATP => Pyrophosphate + Heptadecanoyl-CoA + AMP | several | - | g188673 | -
Acyl-CoA synthetase | Hexadecadienoate + CoA + ATP => Pyrophosphate + AMP + Hexadecadienoyl-CoA | several | - | g188673 | -
Acyl-CoA synthetase | Octadecanoate + CoA + ATP => Pyrophosphate + Octadecanoyl-CoA + AMP | several | - | g188673 | -
Acyl-CoA synthetase | Heptadecenoate + CoA + ATP => Pyrophosphate + Heptadecenoyl-CoA + AMP | several | - | g188673 | -
Acyl-CoA synthetase | Octadecadienoate + CoA + ATP => Pyrophosphate + Octadecadienoyl-CoA + AMP | several | - | g188673 | -
Acyl-CoA synthetase | Octadecenoate + CoA + ATP => Pyrophosphate + AMP + Octadecenoyl-CoA | several | - | g188673 | -
Acyl-CoA synthetase | Nonadecanoate + CoA + ATP => Nonadecanoyl-CoA + Pyrophosphate + AMP | several | - | g188673 | -
Acyl-CoA synthetase | Octadecatrienoate + CoA + ATP => Pyrophosphate + AMP + Octadecatrienoyl-CoA | several | - | g188673 | -
Acyl-CoA synthetase | Nonadecenoate + CoA + ATP => Pyrophosphate + Nonadecenoyl-CoA + AMP | several | - | g188673 | -
Acyl-CoA synthetase | CoA + ATP + Butanoate => Pyrophosphate + AMP + Butanoyl-CoA | several | - | g187366 | -
Acyl-CoA synthetase | CoA + ATP + Dodecanoate => Dodecanoyl-CoA + Pyrophosphate + AMP | several | - | g187366 or g188673 | -
Acyl-CoA synthetase | CoA + ATP + Decanoate => Pyrophosphate + Decanoyl-CoA + AMP | several | - | g187366 | -
Acyl-CoA synthetase | CoA + ATP + Octanoate => Pyrophosphate + AMP + Octanoyl-CoA | several | - | g187366 | -
Acyl-CoA synthetase | CoA + ATP + Hexanoate => Pyrophosphate + Hexanoyl-CoA + AMP | several | - | g187366 | -
Acyl-CoA synthetase | Hexadecanoate + CoA + ATP => Pyrophosphate + AMP + Hexadecanoyl-CoA | several | - | g188673 | -
Acyl-CoA synthetase | Pentadecanoate + CoA + ATP => Pyrophosphate + Pentadecanoyl-CoA + AMP | several | - | g187366 or g188673 | -
Acyl-CoA synthetase | CoA + ATP + Tetradecenoate => Pyrophosphate + AMP + Tetradecenoyl-CoA | several | - | g187366 or g188673 | -
Acyl-CoA synthetase | CoA + ATP + Tetradecanoate => Pyrophosphate + Tetradecanoyl-CoA + AMP | several | - | g187366 or g188673 | -
Acyl-CoA synthetase | Eicosanoate + CoA + ATP => Pyrophosphate + AMP + Eicosanoyl-CoA | several | - | g188673 | -
Acyl-CoA synthetase | Nonadecadienoate + CoA + ATP => Pyrophosphate + Nonadecadienoyl-CoA + AMP | several | - | g188673 | -

Subsystem: Transfer of Acyls to COA for transport and biosynthesis